Lactobacillus gasseri strain AL5 (Tjmoutinho/Lactobacillus): Exchange and demand reactions
Organism: Lactobacillus gasseri
93 reactions.

Boundary reactions, extracellular, both ways: H+; L-methionine R-oxide; Pb; Glycine; L-alanylglycine; ala-L-Thr-L; ala-L-glu-L; Salicin; Cd2+; GLUM; D-Fructose; Glycerol-3-phosphate; H2O; Cu2+; D-Mannitol; Cys-Gly; L-Arginine; Ornithine; Maltose; Glycerol; Gly-Met; Phosphate; L-Methionine; Zn2+; ala-L-asp-L; Sucrose; Dulcose; Gly-Phe; D-Serine; L-Glutamate; GABA; L-Serine; D-Methionine; N-Acetyl-D-glucosamine; Butyro-betaine; Gly-Cys; Ursin; LACT; XAN; Gly-Gln; Riboflavin; Sorbitol; D-Alanine; Mg; L-Malate; Na+; D-Mannose; BET; Gly-Tyr; fe3; Co2+; ARSENOBETAINE; L-Methionine S-oxide; 2-Oxoglutarate; Hg2+; Ala-Leu; gly-asp-L; D-Glucose; TRHL; D-Ribose; HYXN; crotonobetaine; gly-pro-L; Gly-Leu; O2; gly-glu-L; Ala-Gln; Uracil; met-L-ala-L; gly-asn-L; K+; Ala-His; Thiamin; CELB; CO2; Nicotinamide ribonucleotide; ocdca; Ca2+; Spermidine; L-Tryptophan; L-Isoleucine; Sulfate; Putrescine; Folate; L-Lysine; Heme; Mn2+; PAN; L-Valine; meso-2,6-Diaminopimelate; Menaquinone 7; Cl-.
Boundary reactions, cytosol, both ways: Biomass.